One subsystem of SRR9205572.asm1 (Gibbons-Lab/2021_microbiome_course_data), a genome-scale metabolic model of an organism or community that the file does not name: 8 reactions and 2 genes.
The model file names no subsystems; reactions are grouped by the subsystem or pathway that their identifiers have in BiGG, VMH, KEGG or MetaCyc, so a group may be only a fragment of its pathway.

reaction | equation | compartment | EC | gene rule | PMID
CHOLINE-SULFATASE-RXN | Choline sulfate + H2O → Choline + H+ + Sulfate | cytosol | 3.1.6.6 | k141_17_18 | -
Carnitine 3 dehydrogenase | L-Carnitine + Nicotinamide adenine dinucleotide → 3 dehydrocarnitine + H+ + Nicotinamide adenine dinucleotide - reduced | cytosol | - | - | -
3 oxoacid CoA transferase  Succinyl CoA dehydrocarnitine | 3 dehydrocarnitine + Succinyl-CoA → 3 dehydrocarnitine coenzyme A + Succinate | cytosol | - | - | -
Glycine betaine CoA C acetyltransferase | Coenzyme A + 3 dehydrocarnitine coenzyme A ⇌ Acetyl-CoA + Glycine betaine coenzyme A | cytosol | - | - | -
Glycine betaine CoA thioesterase | Glycine betaine coenzyme A + H2O → Coenzyme A + Glycine betaine + H+ | cytosol | - | - | -
Glycine betaine demethylase | Glycine betaine + H2O + O2 → N,N-Dimethylglycine + Formaldehyde + Hydrogen peroxide | cytosol | - | k141_39_140 | -
Dimethylglycine dehydrogenase | N,N-Dimethylglycine + H2O + Nicotinamide adenine dinucleotide ⇌ Formaldehyde + H+ + Nicotinamide adenine dinucleotide - reduced + Sarcosine | cytosol | - | - | -
Sarcosine oxidase  tetrahydrofolate dependent | O2 + Sarcosine + 5,6,7,8-Tetrahydrofolate → Glycine + Hydrogen peroxide + 5,10-Methylenetetrahydrofolate | cytosol | - | - | -

Genes: k141_17_18, k141_39_140

Subsystem: Alternate Carbon and Nitrogen source, Amines and Polyamines Metabolism